L_rhamnosus_GG (BioSystemsUM/lab_models): Tyrosine, Tryptophan, and Phenylalanine Metabolism
Organism: an organism or community that the file does not name
5 reactions and 8 genes.
The model file names no subsystems; reactions are grouped by the subsystem or pathway that their identifiers have in BiGG, VMH, KEGG or MetaCyc, so a group may be only a fragment of its pathway.

- C-(3-Indolyl)-glycerol 3-phosphate <=> Glyceraldehyde 3-phosphate + Indole in the cytoplasm. Tryptophan synthase (indoleglycerol phosphate) (EC 4.1.2.8, 4.2.1.20), encoded by LG00099 [LGG_00099] or LG00098 [LGG_00098].
- C-(3-Indolyl)-glycerol 3-phosphate + L-Serine => Glyceraldehyde 3-phosphate + H2O + L-Tryptophan in the cytoplasm. Tryptophan synthase (indoleglycerol phosphate) (EC 4.2.1.20), encoded by LG00099 [LGG_00099] and LG00098 [LGG_00098].
- 2-Oxoglutarate + L-Tyrosine <=> 3-(4-Hydroxyphenyl)pyruvate + L-Glutamate in the cytoplasm. Tyrosine transaminase (EC 2.6.1.1, 2.6.1.5, 2.6.1.57), encoded by LG01435 [LGG_01435] or LG01446 [LGG_01446] or LG00297 [LGG_00297] or LG01107 [LGG_01107].
- 2-Oxoglutarate + L-Phenylalanine <=> L-Glutamate + Phenylpyruvate in the cytoplasm. Phenylalanine transaminase (EC 2.6.1.1, 2.6.1.5, 2.6.1.57), encoded by LG01435 [LGG_01435] or LG01446 [LGG_01446] or LG00297 [LGG_00297] or LG01107 [LGG_01107].
- N-(5-Phospho-D-ribosyl)anthranilate <=> 1-(2-Carboxyphenylamino)-1-deoxy-D-ribulose 5-phosphate in the cytoplasm. Phosphoribosylanthranilate isomerase (irreversible) (EC 5.3.1.24), encoded by LG00100 [LGG_00100] or LG01439 [LGG_01439].

Genes: LG00099, LG00098, LG01435, LG01446, LG00297, LG01107, LG00100, LG01439